A KEGG organism pathway
Organism: Microbacterium plantarum (Prokaryotes > Bacteria > Actinomycetota > Microbacterium)
Genes are placed on KEGG's reference pathway by orthology. The organism may not use every step.
Only part of this genome's gene assignments is listed here.

[Reaction sequence 1]
1. beta-D-Glucose 6-phosphate => D-Glucono-1,5-lactone 6-phosphate. beta-D-Glucose 6-phosphate + NADP+ <=> D-Glucono-1,5-lactone 6-phosphate + NADPH + H+ (R02736, EC 1.1.1.363, 1.1.1.49). Catalysed by glucose-6-phosphate 1-dehydrogenase: zwf (VC184_05680). Alternatively: beta-D-Glucose 6-phosphate + NAD+ <=> D-Glucono-1,5-lactone 6-phosphate + NADH + H+ (R10907, EC 1.1.1.363). Catalysed by glucose-6-phosphate 1-dehydrogenase: zwf.
2. D-Glucono-1,5-lactone 6-phosphate => 6-Phospho-D-gluconate. D-Glucono-1,5-lactone 6-phosphate + H2O <=> 6-Phospho-D-gluconate (R02035, EC 3.1.1.31). Catalysed by 6-phosphogluconolactonase: pgl (VC184_05670).
3. 6-Phospho-D-gluconate => D-Ribulose 5-phosphate. 6-Phospho-D-gluconate + NADP+ <=> D-Ribulose 5-phosphate + CO2 + NADPH + H+ (R01528, EC 1.1.1.44). Catalysed by 6-phosphogluconate dehydrogenase: gndA (VC184_08770). Alternatively: 6-Phospho-D-gluconate + NAD+ <=> D-Ribulose 5-phosphate + CO2 + NADH + H+ (R10221, EC 1.1.1.343). Catalysed by 6-phosphogluconate dehydrogenase: gndA.
4. D-Ribulose 5-phosphate <=> D-Xylulose 5-phosphate (R01529, EC 5.1.3.1). Catalysed by ribulose-phosphate 3-epimerase: rpe (VC184_08065).
5. From the product of step 3: D-Ribulose 5-phosphate <=> D-Ribose 5-phosphate. D-Ribose 5-phosphate <=> D-Ribulose 5-phosphate (R01056, EC 5.3.1.6). Catalysed by ribose 5-phosphate isomerase B: VC184_01040, VC184_07425.
6. D-Ribose 5-phosphate + D-Xylulose 5-phosphate <=> Sedoheptulose 7-phosphate + D-Glyceraldehyde 3-phosphate. Sedoheptulose 7-phosphate + D-Glyceraldehyde 3-phosphate <=> D-Ribose 5-phosphate + D-Xylulose 5-phosphate (R01641, EC 2.2.1.1). Catalysed by transketolase: tkt (VC184_05695), tkt (VC184_10545), VC184_14170.
7. Sedoheptulose 7-phosphate + D-Glyceraldehyde 3-phosphate <=> D-Erythrose 4-phosphate + D-Fructose 6-phosphate (R08575, EC 2.2.1.2). Catalysed by transaldolase: tal (VC184_05690).
8. D-Erythrose 4-phosphate + D-Xylulose 5-phosphate <=> D-Fructose 6-phosphate + D-Glyceraldehyde 3-phosphate. D-Fructose 6-phosphate + D-Glyceraldehyde 3-phosphate <=> D-Erythrose 4-phosphate + D-Xylulose 5-phosphate (R01067, EC 2.2.1.1). Catalysed by transketolase: tkt, VC184_14170.
9. D-Fructose 6-phosphate <=> alpha-D-Glucose 6-phosphate. alpha-D-Glucose 6-phosphate <=> D-Fructose 6-phosphate (R13199, EC 5.3.1.9). Catalysed by glucose-6-phosphate isomerase: pgi (VC184_03255), VC184_05685.
10. alpha-D-Glucose 6-phosphate <=> beta-D-Glucose 6-phosphate (R02739, EC 5.3.1.9). Catalysed by glucose-6-phosphate isomerase: pgi, VC184_05685.

[Reaction sequence 2]
1. alpha-D-Glucose => alpha-D-Glucose 6-phosphate. ATP + alpha-D-Glucose <=> ADP + alpha-D-Glucose 6-phosphate (R01786, EC 2.7.1.2). Catalysed by glucokinase: VC184_05325, VC184_14600. Alternatively: Polyphosphate + alpha-D-Glucose <=> Polyphosphate + alpha-D-Glucose 6-phosphate (R02189, EC 2.7.1.63). Catalysed by polyphosphate glucokinase: VC184_05965.
2. alpha-D-Glucose 6-phosphate <=> D-Fructose 6-phosphate. Reaction R13199 (pgi, VC184_05685), as in step 9 of reaction sequence 1.
3. D-Fructose 6-phosphate => D-Fructose 1,6-bisphosphate. ATP + D-Fructose 6-phosphate <=> ADP + D-Fructose 1,6-bisphosphate (R00756, EC 2.7.1.11). Catalysed by ATP-dependent phosphofructokinase / diphosphate-dependent phosphofructokinase: VC184_10805.
4. D-Fructose 1,6-bisphosphate <=> Glycerone phosphate + D-Glyceraldehyde 3-phosphate (R01068, EC 4.1.2.13). Catalysed by fructose-bisphosphate aldolase, class II: fbaA (VC184_08550).
5. Glycerone phosphate <=> D-Glyceraldehyde 3-phosphate. D-Glyceraldehyde 3-phosphate <=> Glycerone phosphate (R01015, EC 5.3.1.1). Catalysed by triosephosphate isomerase (TIM): VC184_01035, tpiA (VC184_05655).
6. D-Glyceraldehyde 3-phosphate <=> 3-Phospho-D-glyceroyl phosphate. D-Glyceraldehyde 3-phosphate + Orthophosphate + NAD+ <=> 3-Phospho-D-glyceroyl phosphate + NADH + H+ (R01061, EC 1.2.1.12). Catalysed by glyceraldehyde 3-phosphate dehydrogenase (phosphorylating): gap (VC184_05645).
7. 3-Phospho-D-glyceroyl phosphate <=> 3-Phospho-D-glycerate. ATP + 3-Phospho-D-glycerate <=> ADP + 3-Phospho-D-glyceroyl phosphate (R01512, EC 2.7.2.3). Catalysed by phosphoglycerate kinase: VC184_05650.
8. 3-Phospho-D-glycerate <=> 2-Phospho-D-glycerate. 2-Phospho-D-glycerate <=> 3-Phospho-D-glycerate (R01518, EC 5.4.2.11). Catalysed by 2,3-bisphosphoglycerate-dependent phosphoglycerate mutase: VC184_10295.
9. 2-Phospho-D-glycerate <=> Phosphoenolpyruvate. 2-Phospho-D-glycerate <=> Phosphoenolpyruvate + H2O (R00658, EC 4.2.1.11). Catalysed by enolase 1/2/3: eno (VC184_08680).
10. Phosphoenolpyruvate => Pyruvate. ATP + Pyruvate <=> ADP + Phosphoenolpyruvate (R00200, EC 2.7.1.40). Catalysed by pyruvate kinase: pyk (VC184_08000).

[Reaction sequence 3 (genes listed for only part of it)]
1. Oxaloacetate + Propanoyl-CoA <=> 2-Methylcitrate. 2-Methylcitrate + CoA <=> Propanoyl-CoA + Oxaloacetate + H2O (R00931, EC 2.3.3.5). Catalysed by 2-methylcitrate synthase: VC184_02225.
2. 2-Methylcitrate => 2-Methyl-trans-aconitate. Reaction R11263.
3. 2-Methyl-trans-aconitate => (Z)-But-2-ene-1,2,3-tricarboxylate. Reaction R11264.
  Alternative to steps 2-3: 2-Methylcitrate => (Z)-But-2-ene-1,2,3-tricarboxylate. 2-Methylcitrate <=> (Z)-But-2-ene-1,2,3-tricarboxylate + H2O (R04424, EC 4.2.1.79). Catalysed by 2-methylcitrate dehydratase: VC184_02215.
4. (Z)-But-2-ene-1,2,3-tricarboxylate <=> (2S,3R)-3-Hydroxybutane-1,2,3-tricarboxylate. (2S,3R)-3-Hydroxybutane-1,2,3-tricarboxylate <=> (Z)-But-2-ene-1,2,3-tricarboxylate + H2O (R04425, EC 4.2.1.99). Catalysed by aconitate hydratase A / 2-methylisocitrate dehydratase: acnA (VC184_06120).
5. (2S,3R)-3-Hydroxybutane-1,2,3-tricarboxylate <=> Succinate. (2S,3R)-3-Hydroxybutane-1,2,3-tricarboxylate <=> Pyruvate + Succinate (R00409, EC 4.1.3.30). Catalysed by isocitrate/methylisocitrate lyase: aceA (VC184_03855); methylisocitrate lyase: prpB (VC184_02220).
6. Succinate <=> Fumarate. Quinone + Succinate <=> Hydroquinone + Fumarate (R02164, EC 1.3.5.1). Catalysed by succinate dehydrogenase flavoprotein subunit: sdhA (VC184_12385); succinate dehydrogenase cytochrome b subunit: sdhC (VC184_12375).
7. Fumarate <=> (S)-Malate. (S)-Malate <=> Fumarate + H2O (R01082, EC 4.2.1.2). Catalysed by fumarate hydratase, class II: VC184_08585.
8. (S)-Malate => Oxaloacetate. (S)-Malate + NAD+ <=> Oxaloacetate + NADH + H+ (R00342, EC 1.1.1.37). Catalysed by malate dehydrogenase: VC184_01360. Alternatively: (S)-Malate + Quinone <=> Oxaloacetate + Hydroquinone (R00361, EC 1.1.5.4). Catalysed by malate dehydrogenase (quinone): VC184_10770.

[Reaction sequence 4]
1. D-Ribulose 5-phosphate + Formaldehyde <=> D-arabino-Hex-3-ulose 6-phosphate (R05338, EC 4.1.2.43). Catalysed by 3-hexulose-6-phosphate synthase: hxlA (VC184_14665).
2. D-arabino-Hex-3-ulose 6-phosphate <=> D-Fructose 6-phosphate (R05339, EC 5.3.1.27). Catalysed by 6-phospho-3-hexuloisomerase: hxlB (VC184_14670).
3. D-Fructose 6-phosphate => D-Fructose 1,6-bisphosphate. Reaction R00756 (VC184_10805), as in step 3 of reaction sequence 2.
4. D-Fructose 1,6-bisphosphate <=> D-Glyceraldehyde 3-phosphate. Reaction R01068 (fbaA), as in step 4 of reaction sequence 2.

[Reaction sequence 5]
1. Acetyl-CoA + Oxaloacetate <=> Citrate. Citrate + CoA <=> Acetyl-CoA + H2O + Oxaloacetate (R00351, EC 2.3.3.5). Catalysed by 2-methylcitrate synthase: VC184_02225.
2. Citrate => cis-Aconitate. Citrate <=> cis-Aconitate + H2O (R01325, EC 4.2.1.3). Catalysed by aconitate hydratase A / 2-methylisocitrate dehydratase: acnA.
3. cis-Aconitate => Isocitrate. Isocitrate <=> cis-Aconitate + H2O (R01900, EC 4.2.1.3). Catalysed by aconitate hydratase A / 2-methylisocitrate dehydratase: acnA.
4. Isocitrate => Glyoxylate. Isocitrate <=> Succinate + Glyoxylate (R00479, EC 4.1.3.1). Catalysed by isocitrate/methylisocitrate lyase: aceA.
5. Acetyl-CoA + Glyoxylate <=> (S)-Malate. (S)-Malate + CoA <=> Acetyl-CoA + H2O + Glyoxylate (R00472, EC 2.3.3.9). Catalysed by malate synthase: aceB (VC184_03850).
6. (S)-Malate <=> Oxaloacetate. Reaction R00342 (VC184_01360), as in step 8 of reaction sequence 3.

[Reaction sequence 6]
1. Glycine + Lipoylprotein <=> [Protein]-S8-aminomethyldihydrolipoyllysine + CO2 (R03425, EC 1.4.4.2). Catalysed by glycine cleavage system P protein (glycine dehydrogenase): gcvP (VC184_08410).
2. [Protein]-S8-aminomethyldihydrolipoyllysine + Tetrahydrofolate <=> Dihydrolipoylprotein + 5,10-Methylenetetrahydrofolate + Ammonia (R04125, EC 2.1.2.10). Catalysed by glycine cleavage system T protein (aminomethyltransferase): gcvT (VC184_08420).
3. Dihydrolipoylprotein => Lipoylprotein. Dihydrolipoylprotein + NAD+ <=> Lipoylprotein + NADH + H+ (R03815, EC 1.8.1.4). Catalysed by dihydrolipoyl dehydrogenase: lpdA (VC184_05275), lpdA (VC184_06035).
4. From the substrate of step 2: Glycine + Tetrahydrofolate => Ammonia + 5,10-Methylenetetrahydrofolate. Glycine + Tetrahydrofolate + NAD+ <=> 5,10-Methylenetetrahydrofolate + Ammonia + CO2 + NADH + H+ (R01221, EC 1.4.1.27). Catalysed by glycine cleavage system P protein (glycine dehydrogenase): gcvP; dihydrolipoyl dehydrogenase: lpdA; glycine cleavage system T protein (aminomethyltransferase): gcvT; glycine cleavage system H protein: gcvH (VC184_08415).

[Reaction sequence 7]
1. 3-Phospho-D-glycerate => 3-Phosphonooxypyruvate. 3-Phospho-D-glycerate + NAD+ <=> 3-Phosphonooxypyruvate + NADH + H+ (R01513, EC 1.1.1.95). Catalysed by D-3-phosphoglycerate dehydrogenase / 2-oxoglutarate reductase: serA (VC184_06770).
2. 3-Phosphonooxypyruvate => O-Phospho-L-serine. O-Phospho-L-serine + 2-Oxoglutarate <=> 3-Phosphonooxypyruvate + L-Glutamate (R04173, EC 2.6.1.52). Catalysed by phosphoserine aminotransferase: serC (VC184_10055).
3. O-Phospho-L-serine => L-Serine. O-Phospho-L-serine + H2O <=> L-Serine + Orthophosphate (R00582, EC 3.1.3.3). Catalysed by phosphoserine phosphatase: serB (VC184_05805).

[Reaction sequence 8]
1. Oxaloacetate + Acetyl-CoA <=> Citrate. Reaction R00351 (VC184_02225), as in step 1 of reaction sequence 5.
2. Citrate => Isocitrate. Reaction R01325 (acnA), as in step 2 of reaction sequence 5. Then: Reaction R01900 (acnA), as in step 3 of reaction sequence 5. Alternatively: Citrate <=> Isocitrate (R01324, EC 4.2.1.3). Catalysed by aconitate hydratase A / 2-methylisocitrate dehydratase: acnA.
3. Isocitrate => 2-Oxoglutarate. Isocitrate + NADP+ <=> Oxalosuccinate + NADPH + H+ (R01899, EC 1.1.1.42). Catalysed by isocitrate dehydrogenase: VC184_12605. Then: Oxalosuccinate <=> 2-Oxoglutarate + CO2 (R00268, EC 1.1.1.42). Catalysed by isocitrate dehydrogenase: VC184_12605. Alternatively: Isocitrate + NADP+ <=> 2-Oxoglutarate + CO2 + NADPH + H+ (R00267, EC 1.1.1.42). Catalysed by isocitrate dehydrogenase: VC184_12605.

[Reaction sequence 9]
1. L-Serine => O-Acetyl-L-serine. L-Serine + Acetyl-CoA <=> O-Acetyl-L-serine + CoA (R00586, EC 2.3.1.30). Catalysed by serine O-acetyltransferase: epsC (VC184_11165).
2. O-Acetyl-L-serine + Hydrogen sulfide => L-Cysteine. O-Acetyl-L-serine + Hydrogen sulfide <=> L-Cysteine + Acetate (R00897, EC 2.5.1.47). Catalysed by cysteine synthase: cysK (VC184_11160).

[Reaction sequence 10]
1. Acetyl-CoA <=> Acetyl phosphate. Acetyl-CoA + Orthophosphate <=> CoA + Acetyl phosphate (R00230, EC 2.3.1.8). Catalysed by phosphate acetyltransferase: pta (VC184_04520).
2. Acetyl phosphate <=> Acetate. ATP + Acetate <=> ADP + Acetyl phosphate (R00315, EC 2.7.2.1). Catalysed by acetate kinase: VC184_04525.

[Reaction sequence 11 (genes listed for only part of it)]
1. CO2 + D-Ribulose 1,5-bisphosphate => 3-Phospho-D-glycerate. Reaction R00024.
2. 3-Phospho-D-glycerate <=> 3-Phospho-D-glyceroyl phosphate. Reaction R01512 (VC184_05650), as in step 7 of reaction sequence 2.
3. 3-Phospho-D-glyceroyl phosphate <=> D-Glyceraldehyde 3-phosphate. Reaction R01061 (gap), as in step 6 of reaction sequence 2.
4. D-Glyceraldehyde 3-phosphate <=> Glycerone phosphate. Reaction R01015 (VC184_01035, tpiA), as in step 5 of reaction sequence 2.
5. D-Glyceraldehyde 3-phosphate + Glycerone phosphate <=> D-Fructose 1,6-bisphosphate. Reaction R01068 (fbaA), as in step 4 of reaction sequence 2.
6. D-Fructose 1,6-bisphosphate => D-Fructose 6-phosphate. D-Fructose 1,6-bisphosphate + H2O <=> D-Fructose 6-phosphate + Orthophosphate (R00762, EC 3.1.3.11). Catalysed by fructose-1,6-bisphosphatase II: glpX (VC184_08545).
7. D-Fructose 6-phosphate + D-Glyceraldehyde 3-phosphate <=> D-Erythrose 4-phosphate + D-Xylulose 5-phosphate. Reaction R01067 (tkt, VC184_14170), as in step 8 of reaction sequence 1.
8. D-Erythrose 4-phosphate + Glycerone phosphate => Sedoheptulose 1,7-bisphosphate. Sedoheptulose 1,7-bisphosphate <=> Glycerone phosphate + D-Erythrose 4-phosphate (R01829, EC 4.1.2.13). Catalysed by fructose-bisphosphate aldolase, class II: fbaA.
9. From the product of step 7: D-Erythrose 4-phosphate + D-Fructose 6-phosphate <=> Sedoheptulose 7-phosphate + D-Glyceraldehyde 3-phosphate. Reaction R08575 (tal), as in step 7 of reaction sequence 1.
10. From the product of step 8: Sedoheptulose 1,7-bisphosphate => Sedoheptulose 7-phosphate. Reaction R01845.
11. Sedoheptulose 7-phosphate + D-Glyceraldehyde 3-phosphate <=> D-Ribose 5-phosphate + D-Xylulose 5-phosphate. Reaction R01641 (tkt, VC184_14170), as in step 6 of reaction sequence 1.
12. D-Ribose 5-phosphate <=> D-Ribulose 5-phosphate. Reaction R01056 (VC184_01040, VC184_07425), as in step 5 of reaction sequence 1.
13. From the product of step 11: D-Xylulose 5-phosphate <=> D-Ribulose 5-phosphate. Reaction R01529 (rpe), as in step 4 of reaction sequence 1.
14. D-Ribulose 5-phosphate => D-Ribulose 1,5-bisphosphate. Reaction R01523.

[Further reactions]
  Acetyl-CoA => Malonyl-CoA. ATP + Acetyl-CoA + HCO3- <=> ADP + Orthophosphate + Malonyl-CoA (R00742, EC 6.4.1.2). Catalysed by acetyl-CoA/propionyl-CoA/long-chain acyl-CoA carboxylase, biotin carboxylase, biotin carboxyl carrier protein: VC184_12260.
  Propanoyl-CoA => (S)-Methylmalonyl-CoA. ATP + Propanoyl-CoA + HCO3- <=> ADP + Orthophosphate + (S)-Methylmalonyl-CoA (R01859, EC 6.4.1.3). Catalysed by acetyl-CoA/propionyl-CoA/long-chain acyl-CoA carboxylase, biotin carboxylase, biotin carboxyl carrier protein: VC184_12260; propionyl-CoA/long-chain acyl-CoA carboxylase carboxyl transferase subunit: VC184_12225.
  Acetoacetyl-CoA <=> Acetyl-CoA. 2 Acetyl-CoA <=> CoA + Acetoacetyl-CoA (R00238, EC 2.3.1.9). Catalysed by acetyl-CoA C-acetyltransferase: VC184_06715.
  Phosphoenolpyruvate => Oxaloacetate. Orthophosphate + Oxaloacetate <=> H2O + Phosphoenolpyruvate + CO2 (R00345, EC 4.1.1.31). Catalysed by phosphoenolpyruvate carboxylase: VC184_08705.
  Succinate <=> Succinyl-CoA. ATP + Succinate + CoA <=> ADP + Orthophosphate + Succinyl-CoA (R00405, EC 6.2.1.5). Catalysed by succinyl-CoA synthetase alpha subunit: sucD (VC184_12755); succinyl-CoA synthetase beta subunit: sucC (VC184_12760).
  Pyruvate => Oxaloacetate. ATP + Pyruvate + HCO3- <=> ADP + Orthophosphate + Oxaloacetate (R00344, EC 6.4.1.1). Catalysed by pyruvate carboxylase: VC184_05305.
  Hydrogen peroxide => Oxygen. 2 Hydrogen peroxide <=> Oxygen + 2 H2O (R00009, EC 1.11.1.6). Catalysed by catalase: VC184_10420.
  Glycine => L-Serine. 5,10-Methylenetetrahydrofolate + Glycine + H2O <=> Tetrahydrofolate + L-Serine (R00945, EC 2.1.2.1). Catalysed by glycine hydroxymethyltransferase: glyA (VC184_12535).
  Acetate => Acetyl-CoA. ATP + Acetate + CoA <=> AMP + Diphosphate + Acetyl-CoA (R00235, EC 6.2.1.1). Catalysed by acetyl-CoA synthetase: VC184_04450, acs (VC184_10715).
  Propanoyl-CoA => Propenoyl-CoA. Propanoyl-CoA + Oxygen <=> Propenoyl-CoA + Hydrogen peroxide (R12356, EC 1.3.3.6). Catalysed by acyl-CoA oxidase: VC184_01230.
  2-Dehydro-3-deoxy-6-phospho-D-gluconate <=> D-Glyceraldehyde 3-phosphate + Pyruvate (R05605, EC 4.1.2.14). Catalysed by 2-dehydro-3-deoxyphosphogluconate aldolase / (4S)-4-hydroxy-2-oxoglutarate aldolase: VC184_01335, eda (VC184_08765).
  Pyruvate => Acetyl-CoA. Pyruvate + CoA + NAD+ <=> Acetyl-CoA + CO2 + NADH + H+ (R00209, EC 1.2.1.104). Catalysed by pyruvate dehydrogenase E1 component: aceE (VC184_05935); dihydrolipoyl dehydrogenase: lpdA; pyruvate dehydrogenase E2 component (dihydrolipoyllysine-residue acetyltransferase): sucB (VC184_06030).
  Butanoyl-CoA => Crotonoyl-CoA. Butanoyl-CoA + FAD <=> FADH2 + Crotonoyl-CoA (R01175, EC 1.3.3.6). Catalysed by acyl-CoA oxidase: VC184_01230.
  (S)-3-Hydroxybutanoyl-CoA <=> Acetoacetyl-CoA. (S)-3-Hydroxybutanoyl-CoA + NADP+ <=> Acetoacetyl-CoA + NADPH + H+ (R01976, EC 1.1.1.157). Catalysed by 3-hydroxybutyryl-CoA dehydrogenase: VC184_01020.
  2-Oxoglutarate => Succinyl-CoA. 2-Oxoglutarate + CoA + NAD+ <=> Succinyl-CoA + CO2 + NADH + H+ (R08549, EC 1.2.1.105). Catalysed by dihydrolipoyl dehydrogenase: lpdA.
  alpha-D-Glucose 6-phosphate <=> beta-D-Fructose 6-phosphate (R02740, EC 5.3.1.9). Catalysed by glucose-6-phosphate isomerase: pgi, VC184_05685.
  L-Serine => Ammonia + Pyruvate. L-Serine <=> Pyruvate + Ammonia (R00220, EC 4.3.1.17, 4.3.1.19). Catalysed by L-serine dehydratase: VC184_03170; threonine dehydratase: ilvA (VC184_08630).
  D-Gluconic acid => 6-Phospho-D-gluconate. ATP + D-Gluconic acid <=> ADP + 6-Phospho-D-gluconate (R01737, EC 2.7.1.12). Catalysed by gluconokinase: VC184_08760.
  Formaldehyde => Formate. Formaldehyde + NAD+ + H2O <=> Formate + NADH + H+ (R00604, EC 1.2.1.46). Catalysed by glutathione-independent formaldehyde dehydrogenase: VC184_10415, VC184_14655.

Name of this pathway: Carbon metabolism - Microbacterium plantarum
KEGG pathway mpln01200
Class: Pathway map

[Modules complete in this genome]
  Serine biosynthesis, glycerate-3P => serine (M00020)
  Cysteine biosynthesis, serine => cysteine (M00021)
  Formaldehyde assimilation, ribulose monophosphate pathway (M00345)
  Citrate cycle, first carbon oxidation, oxaloacetate => 2-oxoglutarate (M00010)
  Citrate cycle, second carbon oxidation, 2-oxoglutarate => oxaloacetate (M00011)
  Glyoxylate cycle (M00012)
  Glycolysis, core module involving three-carbon compounds (M00002)
  Pentose phosphate pathway (Pentose phosphate cycle) (M00004)
  Pentose phosphate pathway, oxidative phase, glucose-6P => ribulose-5P (M00006)
  Glycolysis (Embden-Meyerhof pathway), glucose => pyruvate (M00001)
  Pentose phosphate pathway, non-oxidative phase, fructose-6P => ribose-5P (M00007)
  Glycine cleavage system (M00621)
  Phosphate acetyltransferase-acetate kinase pathway, acetyl-CoA => acetate (M00579)
  CAM (Crassulacean acid metabolism), dark (M00168)
  Pyruvate oxidation, pyruvate => acetyl-CoA (M00307)
  Methylcitrate cycle (M00982)
